907262.3 (emmamglass/bacterialvaginosis_interactions): Glyoxylate and dicarboxylate metabolism
Organism: Gardnerella vaginalis 41V
3 reactions and 4 genes.
The model file names no subsystems; reactions are grouped by the subsystem or pathway that their identifiers have in BiGG, VMH, KEGG or MetaCyc, so a group may be only a fragment of its pathway.
Identifiers like gvh:HMPREF9231_0868 are KEGG genes, often of other species, which seem to stand in for this genome's matching genes.

1. 1,2-Ethanediol:Nad+ Oxidoreductase (rxn01305_c), EC 1.1.1.77
   1,2-Ethanediol + NAD ⇌ NADH + H+ + Glycolaldehyde  (cytosol)
   Genes: gvh:HMPREF9231_0868

2. Phosphoglycolate Phosphatase, Glyoxysomal (rxn35247_c), EC 3.1.3.18
   2-Phosphoglycolate + H2O → Phosphate + Glycolate  (cytosol)
   Genes: gvh:HMPREF9231_0751 or cgy:CGLY_10085

3. Formyltetrahydrofolate Hydrolase (rxn32194_c), EC 3.5.1.10
   H2O + 10-Formyltetrahydrofolate ⇌ Formate + H+ + Tetrahydrofolate  (cytosol)
   Genes: hae:halTADL_3051